AGORA2 Cutibacterium acnes HL043PA2: Terpenoid backbone biosynthesis
Organism: Cutibacterium acnes HL043PA2
18 reactions and 16 genes.

1. 1-deoxy-D-xylulose 5-phosphate synthase (DXPS), EC 4.1.3.37
   Glyceraldehyde 3-phosphate + H+ + Pyruvate → CO2 + 1-deoxy-D-xylulose 5-phosphate  (cytosol)
   Genes: 765073.3.1507.peg

2. 1-deoxy-D-xylulose reductoisomerase, reversible (DXPRIr), EC 1.1.1.267
   1-deoxy-D-xylulose 5-phosphate + H+ + NADPH ⇌ 2-C-methyl-D-erythritol 4-phosphate + NADP+  (cytosol)
   Genes: HMPREF9571_RS01485 or WP_002518367.1

3. 2-C-methyl-D-erythritol 4-phosphate cytidylyltransferase (MEPCT), EC 2.7.7.60
   2-C-methyl-D-erythritol 4-phosphate + CTP + H+ → 4-(cytidine 5-diphospho)-2-C-methyl-D-erythritol + Diphosphate  (cytosol)
   Genes: HMPREF9571_RS10110 or WP_002517178.1

4. 4-(cytidine 5-diphospho)-2-C-methyl-D-erythritol kinase (CDPMEK), EC 2.7.1.148
   4-(cytidine 5-diphospho)-2-C-methyl-D-erythritol + ATP → 2-phospho-4-(cytidine 5-diphospho)-2-C-methyl-D-erythritol + ADP + H+  (cytosol)
   Genes: HMPREF9571_RS09290

5. 2-C-methyl-D-erythritol 2,4-cyclodiphosphate synthase (MECDPS), EC 4.6.1.12
   2-phospho-4-(cytidine 5-diphospho)-2-C-methyl-D-erythritol → 2-C-methyl-D-erythritol 2,4-cyclodiphosphate + CMP  (cytosol)
   Genes: HMPREF9571_RS10105 or WP_002518734.1

6. 2C-methyl-D-erythritol 2,4 cyclodiphosphate dehydratase (MECDPDH2), EC 1.17.7.1
   2-C-methyl-D-erythritol 2,4-cyclodiphosphate + NADH → 1-hydroxy-2-methyl-2-(E)-butenyl 4-diphosphate + H2O + NAD+  (cytosol)
   Genes: HMPREF9571_RS01505

7. 1-hydroxy-2-methyl-2-(E)-butenyl 4-diphosphate reductase (dmpp) (DMPPS), EC 1.17.1.2
   1-hydroxy-2-methyl-2-(E)-butenyl 4-diphosphate + H+ + NADH → Dimethylallyl diphosphate + H2O + NAD+  (cytosol)
   Genes: HMPREF9571_RS02285 or WP_002515204.1

8. 4-hydroxy-3-methylbut-2-enyl diphosphate reductase (NADP), reversible (DMPPS2r), EC 1.17.1.2
   1-hydroxy-2-methyl-2-(E)-butenyl 4-diphosphate + H+ + NADPH ⇌ Dimethylallyl diphosphate + H2O + NADP+  (cytosol)
   Genes: WP_002515204.1 or HMPREF9571_RS02285

9. dimethylallyl-diphosphate:leachianone-G 2-dimethylallyltransferase (LCNGDMAT)
   Dimethylallyl diphosphate + Leachianone G ⇌ Diphosphate + Sophoraflavanone G  (cytosol)
   Genes: HMPREF9571_RS04365

10. dimethylallyl-diphosphate:naringenin 8-dimethylallyltransferase (NGNDMAT)
   Dimethylallyl diphosphate + Naringenin ⇌ Flavaprenin + Diphosphate  (cytosol)
   Genes: HMPREF9571_RS00225 or WP_002515366.1

11. 1-hydroxy-2-methyl-2-(E)-butenyl 4-diphosphate reductase (ipdp) (IPDPS), EC 1.17.1.2
   1-hydroxy-2-methyl-2-(E)-butenyl 4-diphosphate + H+ + NADH → H2O + Isopentenyl diphosphate + NAD+  (cytosol)
   Genes: HMPREF9571_RS02285 or WP_002515204.1

12. geranylgeranyltranstransferase (GGTT), EC 2.5.1.81
   2-trans,6-trans,10-trans-geranylgeranyl diphosphate(3-) + Isopentenyl diphosphate → all-trans-Pentaprenyl diphosphate + Diphosphate  (cytosol)
   Genes: HMPREF9571_RS00095

13. trans-pentaprenyltranstransferase (PPTT), EC 2.5.1.90
   Isopentenyl diphosphate + all-trans-Pentaprenyl diphosphate → all-trans-Hexaprenyl diphosphate + Diphosphate  (cytosol)
   Genes: HMPREF9571_RS00095

14. trans-hexaprenyltranstransferase (HEXTT), EC 2.5.1.30
   all-trans-Hexaprenyl diphosphate + Isopentenyl diphosphate → all-trans-Heptaprenyl diphosphate + Diphosphate  (cytosol)
   Genes: HMPREF9571_RS00095

15. all-trans-Heptaprenyltransferase (HETT), EC 2.5.1.90
   all-trans-Heptaprenyl diphosphate + Isopentenyl diphosphate → all-trans-Octaprenyl diphosphate + Diphosphate  (cytosol)
   Genes: HMPREF9571_RS00095

16. All-trans-Octaprenyltransferase (OCTT)
   Isopentenyl diphosphate + all-trans-Octaprenyl diphosphate → all-trans-Nonaprenyl diphosphate; solanesyl diphosphate + Diphosphate  (cytosol)
   Genes: HMPREF9571_RS00095

17. isopentenyl-diphosphateNAD(P)+ oxidoreductase (IPDPS2), EC 1.17.1.2
   1-hydroxy-2-methyl-2-(E)-butenyl 4-diphosphate + H+ + NADPH → H2O + Isopentenyl diphosphate + NADP+  (cytosol)
   Genes: WP_002515204.1 or HMPREF9571_RS02285

18. S-prenyl-L-cysteine:oxygen oxidoreductase (PCYSOR)
   H2O + O2 + Prenyl-L-cysteine → L-cysteine + Hydrogen peroxide + Prenal  (cytosol)
   Genes: WP_002518120.1

Genes: HMPREF9571_RS09290, HMPREF9571_RS02285, WP_002515204.1, HMPREF9571_RS01485, WP_002518367.1, 765073.3.1507.peg, HMPREF9571_RS00095, HMPREF9571_RS04365, HMPREF9571_RS01505, HMPREF9571_RS10105, WP_002518734.1, HMPREF9571_RS10110, WP_002517178.1, HMPREF9571_RS00225, WP_002515366.1, WP_002518120.1